Transport [c, e] in Saccharomyces cerevisiae S288C
Subsystem of The Consensus Genome-Scale Metabolic Model of Yeast (hongzhonglu/digital_cell_course), a genome-scale metabolic model of Saccharomyces cerevisiae S288C. It holds 210 reactions and 84 genes.

- ATP [cytoplasm] + H2O [cytoplasm] => ADP [cytoplasm] + H+ [extracellular] + phosphate [cytoplasm]. ATPase, cytosolic (EC 3.6.1.5, 3.6.3.6), encoded by (PMP1 and PMP2 and PMA1) or (PMP1 and PMP2 and PMA2) or YND1. PMID 10409709.
- (R,R)-2,3-butanediol [cytoplasm] <=> (R,R)-2,3-butanediol [extracellular]. (R,R)-butanediol transport, no gene assigned. PMID 10938079.
- 2-methylbutyl acetate [cytoplasm] => 2-methylbutyl acetate [extracellular]. 2-methylbutyl transport, no gene assigned. PMID 10653746.
- 5-formyltetrahydrofolic acid [extracellular] <=> 5-formyltetrahydrofolic acid [cytoplasm]. 5-formyltetrahydrofolic acid transport, no gene assigned. PMID 8573145.
- ethyl acetate [cytoplasm] => ethyl acetate [extracellular]. acetic ester transport, no gene assigned. PMID 10653746.
- adenine [extracellular] + H+ [extracellular] => adenine [cytoplasm] + H+ [cytoplasm]. adenine transport, encoded by FCY2 or FCY21 or FCY22.
- ammonium [extracellular] <=> ammonium [cytoplasm]. ammonia transport, encoded by ATO3 or MEP1 or MEP2 or MEP3. PMID 12966084.
- cytosine [extracellular] + H+ [extracellular] => cytosine [cytoplasm] + H+ [cytoplasm]. cytosine transport, encoded by FCY2 or FCY21 or FCY22 or TPN1.
- D-fructose [extracellular] => D-fructose [cytoplasm]. D-fructose transport, encoded by HXT15 or HXT7 or HXT6 or HXT3 or HXT13 or HXT10 or HXT4 or HXT1 or HXT5 or HXT8 or HXT9 or HXT16 or HXT2 or HXT17 or HXT11. equation curated (Issue #332)
- D-mannose [extracellular] + H+ [extracellular] => D-mannose [cytoplasm] + H+ [cytoplasm]. D-mannose transport, encoded by HXT15 or HXT7 or HXT1 or HXT6 or HXT3 or HXT13 or HXT10 or HXT5 or HXT8 or HXT9 or HXT16 or HXT17 or HXT11.
- episterol [extracellular] <=> episterol [cytoplasm]. episterol transport, encoded by PDR11 or AUS1. PMID 12077145.
- ergosterol [extracellular] <=> ergosterol [cytoplasm]. ergosterol transport, encoded by PDR11 or AUS1. PMID 12077145.
- ethanolamine [extracellular] <=> ethanolamine [cytoplasm]. ethanolamine transport, encoded by HNM1. PMID 15201274.
- fecosterol [extracellular] <=> fecosterol [cytoplasm]. fecosterol transport, encoded by PDR11 or AUS1. PMID 12077145.
- folate [extracellular] <=> folate [cytoplasm]. folic acid transport, no gene assigned. PMID 15215118.
- D-glucose [extracellular] => D-glucose [cytoplasm]. glucose transport, encoded by HXT15 or MPH2 or HXT7 or HXT6 or HXT3 or STL1 or HXT13 or HXT10 or HXT4 or HXT1 or HXT5 or HXT8 or HXT9 or HXT16 or MPH3 or GAL2 or HXT2 or HXT17 or HXT11 or CIN10. PMID 10618490.
- H+ [extracellular] + L-glycine [extracellular] <=> H+ [cytoplasm] + L-glycine [cytoplasm]. glycine transport, encoded by AGP1 or GAP1 or TAT2 or PUT4 or DIP5. PMID 9573211.
- guanine [extracellular] + H+ [extracellular] <=> guanine [cytoplasm] + H+ [cytoplasm]. guanine transport, encoded by FCY2 or FCY21 or FCY22.
- H+ [extracellular] + myo-inositol [extracellular] => H+ [cytoplasm] + myo-inositol [cytoplasm]. inositol transport, encoded by ITR1 or ITR2.
- iron(2+) [extracellular] => iron(2+) [cytoplasm]. iron (II) transport, encoded by FET4 or FET3. PMID 9115232.
- isoamyl acetate [cytoplasm] => isoamyl acetate [extracellular]. isoamyl acetate transport, no gene assigned. PMID 10653746.
- isobutyl acetate [cytoplasm] => isobutyl acetate [extracellular]. isobutyl acetate transport, no gene assigned. PMID 10653746.
- H+ [extracellular] + L-alanine [extracellular] <=> H+ [cytoplasm] + L-alanine [cytoplasm]. L-alanine transport, encoded by AGP1 or GAP1 or PUT4 or DIP5. PMID 7495881, 9489675.
- H+ [extracellular] + L-asparagine [extracellular] <=> H+ [cytoplasm] + L-asparagine [cytoplasm]. L-asparagine transport, encoded by AGP1 or GNP1 or GAP1 or DIP5. PMID 8660458.
- H+ [extracellular] + L-aspartate [extracellular] <=> H+ [cytoplasm] + L-aspartate [cytoplasm]. L-aspartate transport, encoded by AGP3 or GAP1 or DIP5.
- H+ [extracellular] + L-cysteine [extracellular] <=> H+ [cytoplasm] + L-cysteine [cytoplasm]. L-cystine transport, encoded by BAP2 or TAT1 or AGP1 or BAP3 or GNP1 or GAP1 or TAT2. PMID 9573211.
- H+ [extracellular] + L-glutamate [extracellular] <=> H+ [cytoplasm] + L-glutamate [cytoplasm]. L-glutamate transport, encoded by AGP1 or AGP3 or GAP1 or DIP5.
- H+ [extracellular] + L-glutamine [extracellular] <=> H+ [cytoplasm] + L-glutamine [cytoplasm]. L-glutamine transport, encoded by AGP1 or GNP1 or GAP1 or DIP5.
- H+ [extracellular] + L-isoleucine [extracellular] <=> H+ [cytoplasm] + L-isoleucine [cytoplasm]. L-isoleucine transport, encoded by BAP2 or TAT1 or AGP1 or BAP3 or GAP1.
- H+ [extracellular] + L-leucine [extracellular] <=> H+ [cytoplasm] + L-leucine [cytoplasm]. L-leucine transport, encoded by BAP2 or TAT1 or AGP1 or BAP3 or GNP1 or GAP1.
- H+ [extracellular] + L-lysine [extracellular] <=> H+ [cytoplasm] + L-lysine [cytoplasm]. L-lysine transport, encoded by GAP1 or LYP1.
- H+ [extracellular] + L-methionine [extracellular] <=> H+ [cytoplasm] + L-methionine [cytoplasm]. L-methionine transport, encoded by BAP2 or AGP1 or BAP3 or GNP1 or MUP1 or MUP3 or GAP1.
- H+ [extracellular] + L-phenylalanine [extracellular] <=> H+ [cytoplasm] + L-phenylalanine [cytoplasm]. L-phenylalanine transport, encoded by BAP2 or AGP1 or BAP3 or GAP1 or TAT2.
- H+ [extracellular] + L-serine [extracellular] <=> H+ [cytoplasm] + L-serine [cytoplasm]. L-serine transport, encoded by AGP1 or GNP1 or AGP3 or GAP1 or DIP5 or TMS1.
- H+ [extracellular] + L-threonine [extracellular] <=> H+ [cytoplasm] + L-threonine [cytoplasm]. L-threonine transport, encoded by AGP1 or GNP1 or GAP1. PMID 9489675.
- H+ [extracellular] + L-tryptophan [extracellular] <=> H+ [cytoplasm] + L-tryptophan [cytoplasm]. L-tryptophan transport, encoded by BAP2 or TAT1 or BAP3 or GAP1 or TAT2. PMID 9573211.
- H+ [extracellular] + L-tyrosine [extracellular] <=> H+ [cytoplasm] + L-tyrosine [cytoplasm]. L-tyrosine transport, encoded by BAP2 or TAT1 or AGP1 or BAP3 or GAP1 or TAT2.
- H+ [extracellular] + L-valine [extracellular] <=> H+ [cytoplasm] + L-valine [cytoplasm]. L-valine transport, encoded by BAP2 or TAT1 or AGP1 or BAP3 or GAP1.
- lanosterol [extracellular] <=> lanosterol [cytoplasm]. lanosterol transport, encoded by PDR11 or AUS1. PMID 12077145.
- H+ [extracellular] + maltose [extracellular] => H+ [cytoplasm] + maltose [cytoplasm]. maltose transport, encoded by MAL31 or MPH2 or MAL11 or MPH3. PMID 7483839.
- phenethyl acetate [cytoplasm] => phenethyl acetate [extracellular]. phenethyl acetate transport, no gene assigned. PMID 10653746.
- H+ [extracellular] + phosphate [extracellular] <=> H+ [cytoplasm] + phosphate [cytoplasm]. phosphate transport, encoded by PHO89 or PHO87 or PHO90 or PHO84 or PHO91.
- H+ [extracellular] + potassium [extracellular] <=> H+ [cytoplasm] + potassium [cytoplasm]. potassium transport, encoded by NHX1 or TRK1. PMID 3043197.
- H+ [extracellular] + sodium [cytoplasm] <=> H+ [cytoplasm] + sodium [extracellular]. sodium proton antiporter, encoded by NHX1 or NHA1.
- sulphate [extracellular] => sulphate [cytoplasm]. sulfate uniport, encoded by SUL1 or SUL2.
- taurine [cytoplasm] <=> taurine [extracellular]. taurine transport, no gene assigned. PMID 8293962.
- H2O [extracellular] <=> H2O [cytoplasm]. water diffusion, encoded by AQY2 or AQY1. PMID 9765289.
- 2-isopropylmalate [cytoplasm] <=> 2-isopropylmalate [extracellular]. 2-isopropylmalate transport, no gene assigned.
- 2-methylbutanol [cytoplasm] <=> 2-methylbutanol [extracellular]. 2-methyl-1-butanol transport, no gene assigned.
- 2-methylbutanal [cytoplasm] <=> 2-methylbutanal [extracellular]. 2-methylbutanal transport, no gene assigned.
- isobutyraldehyde [cytoplasm] <=> isobutyraldehyde [extracellular]. 2-methylpropanal transport, no gene assigned.
- 2-phenylethanol [extracellular] <=> 2-phenylethanol [cytoplasm]. 2-phenylethanol transport, no gene assigned.
- (S)-3-methyl-2-oxopentanoate [extracellular] <=> (S)-3-methyl-2-oxopentanoate [cytoplasm]. 3-methyl-oxopentanoate trasport, no gene assigned.
- 3-methylbutanal [cytoplasm] <=> 3-methylbutanal [extracellular]. 3-methylbutanal transport, no gene assigned. MetaNetX ID curated (PR #220)
- 4-aminobenzoate [cytoplasm] <=> 4-aminobenzoate [extracellular]. 4-aminobenzoate transport, no gene assigned.
- 7,8-diaminononanoate [extracellular] <=> 7,8-diaminononanoate [cytoplasm]. 7,8-diaminononanoate transport, no gene assigned.
- acetaldehyde [extracellular] <=> acetaldehyde [cytoplasm]. acetaldehyde transport, no gene assigned.
- citrate [extracellular] <=> citrate [cytoplasm]. citrate transport, no gene assigned.
- CO2 [cytoplasm] <=> CO2 [extracellular]. CO2 transport, no gene assigned.
- D-arabinose [extracellular] <=> D-arabinose [cytoplasm]. D-arabinose transport, encoded by HXT7 or HXT4.
- alpha-D-glucosamine 6-phosphate [extracellular] <=> alpha-D-glucosamine 6-phosphate [cytoplasm]. D-glucosamine 6-phosphate uniport, no gene assigned.
- D-xylose [extracellular] <=> D-xylose [cytoplasm]. D-xylose transport, encoded by HXT4.
- 2'-deoxyadenosine [extracellular] => 2'-deoxyadenosine [cytoplasm]. deoxyadenosine transport, no gene assigned.
- deoxycytidine [extracellular] => deoxycytidine [cytoplasm]. deoxycytidine transport, no gene assigned.
- 2'-deoxyguanosine [extracellular] => 2'-deoxyguanosine [cytoplasm]. deoxyguanosine transport, no gene assigned.
- 2'-deoxyinosine [extracellular] => 2'-deoxyinosine [cytoplasm]. deoxyinosine transport, no gene assigned.
- dTTP [extracellular] <=> dTTP [cytoplasm]. dTTP uniport, no gene assigned.
- ethanol [cytoplasm] <=> ethanol [extracellular]. ethanol transport, no gene assigned.
- myristate [extracellular] <=> myristate [cytoplasm]. myristate (n-C14:0) transport, no gene assigned.
- fumarate [extracellular] <=> fumarate [cytoplasm]. formate transport, no gene assigned.
- glycolaldehyde [extracellular] <=> glycolaldehyde [cytoplasm]. glycoaldehyde transport, no gene assigned.
- guanosine [extracellular] => guanosine [cytoplasm]. guanosine transport, no gene assigned.
- H+ [extracellular] => H+ [cytoplasm]. H+ diffusion, no gene assigned.
- hypoxanthine [extracellular] <=> hypoxanthine [cytoplasm]. hypoxanthine transport, no gene assigned.
- indol-3-ylacetaldehyde [cytoplasm] <=> indol-3-ylacetaldehyde [extracellular]. indole-3-acetaldehyde transport, no gene assigned.
- inosine [extracellular] => inosine [cytoplasm]. inosine transport, no gene assigned.
- isoamylol [cytoplasm] <=> isoamylol [extracellular]. isoamyl alcohol transport, no gene assigned.
- isobutanol [cytoplasm] <=> isobutanol [extracellular]. isobutyl alcohol transport, no gene assigned.
- L-arabinitol [extracellular] <=> L-arabinitol [cytoplasm]. L-arabinitol transport, no gene assigned.
- L-arabinose [extracellular] <=> L-arabinose [cytoplasm]. L-arabinoase transport, encoded by HXT7 or HXT4.
- L-homoserine [extracellular] <=> L-homoserine [cytoplasm]. L-homoserine transport, no gene assigned.
- (S)-malate [extracellular] <=> (S)-malate [cytoplasm]. L-malate transport, no gene assigned.
- (S)-malate [extracellular] + 2-oxoglutarate [cytoplasm] <=> (S)-malate [cytoplasm] + 2-oxoglutarate [extracellular]. alpha-ketoglutarate/malate transporter, no gene assigned.
- 2-oxoglutarate [extracellular] <=> 2-oxoglutarate [cytoplasm]. 2-oxoglutarate transport, no gene assigned.
- L-sorbose [extracellular] <=> L-sorbose [cytoplasm]. L-sorbose transport, encoded by HXT15 or HXT7 or HXT6 or HXT3 or HXT13 or HXT10 or HXT4 or HXT5 or HXT8 or HXT9 or HXT16 or HXT17 or HXT11.
- NMN [extracellular] => NMN [cytoplasm]. NMN transport, no gene assigned.
- oxygen [extracellular] <=> oxygen [cytoplasm]. O2 transport, no gene assigned.
- oxaloacetate [cytoplasm] <=> oxaloacetate [extracellular]. oxaloacetate transport, no gene assigned.
- adenosine 3',5'-bismonophosphate [extracellular] <=> adenosine 3',5'-bismonophosphate [cytoplasm]. PAP uniport, no gene assigned.
- phenylacetaldehyde [cytoplasm] <=> phenylacetaldehyde [extracellular]. phenylacetaldehyde transport, no gene assigned.
- D-ribose [extracellular] => D-ribose [cytoplasm]. ribose transporter, encoded by HXT7 or HXT4.
- succinate [extracellular] <=> succinate [cytoplasm]. succinate transport, no gene assigned.
- thymidine [extracellular] <=> thymidine [cytoplasm]. thymidine transport, no gene assigned.
- tryptophol [cytoplasm] <=> tryptophol [extracellular]. tryptophol transport, no gene assigned.
- 9H-xanthine [extracellular] <=> 9H-xanthine [cytoplasm]. xanthine transport, no gene assigned.
- xanthosine [extracellular] => xanthosine [cytoplasm]. xanthosine transport, no gene assigned.
- xylitol [extracellular] <=> xylitol [cytoplasm]. xylitol transport, encoded by HXT15 or FPS1.
- 14-demethyllanosterol [extracellular] <=> 14-demethyllanosterol [cytoplasm]. 14-demethyllanosterol transport, no gene assigned.
- ergosta-5,7,22,24(28)-tetraen-3beta-ol [extracellular] <=> ergosta-5,7,22,24(28)-tetraen-3beta-ol [cytoplasm]. ergosta-5,7,22,24(28)-tetraen-3beta-ol transport, no gene assigned.
- octanoate [extracellular] <=> octanoate [cytoplasm]. octanoate (n-C8:0) transport, no gene assigned.
- decanoate [extracellular] <=> decanoate [cytoplasm]. decanoate (n-C10:0) transport, no gene assigned.
- ATP [cytoplasm] + H2O [cytoplasm] + sterols [extracellular] <=> ADP [cytoplasm] + H+ [cytoplasm] + phosphate [cytoplasm] + sterols [cytoplasm]. Broad-range acid phosphatase DET1 (EC 3.1.3.-) (Decreased ergosterol transport protein 1), encoded by DET1 or YOL075C. added after new annotation (PR #142)
- glycerol 2-phosphate(2-) [extracellular] <=> glycerol 2-phosphate(2-) [cytoplasm]. glycerol 2-phosphate(2-) transport, no gene assigned. added after the Biolog update (PR #149); bigg:GLYC2Ptex;glycerol 2-phosphate(2-)_P Source | MetaNetX ID curated (PR #220)
- H+ [extracellular] + O-phospho-L-threonine [extracellular] <=> H+ [cytoplasm] + O-phospho-L-threonine [cytoplasm]. L-Threonine phosphate transport in via proton symport, no gene assigned. added after the Biolog update (PR #149); seed:rxn11407;O-phospho-L-threonine_P Source
- H+ [extracellular] + guanosine 2'-monophosphate [extracellular] <=> H+ [cytoplasm] + guanosine 2'-monophosphate [cytoplasm]. Guanosine transport via proton symport, no gene assigned. added after the Biolog update (PR #149); guanosine 2'-monophosphate_P Source
- H+ [extracellular] + 3'-GMP [extracellular] <=> H+ [cytoplasm] + 3'-GMP [cytoplasm]. Guanosine transport via proton symport(for 3'-GMP), no gene assigned. added after the Biolog update (PR #149); 3'-GMP_P Source
- H+ [extracellular] + 2-phosphoglycolate [extracellular] <=> H+ [cytoplasm] + 2-phosphoglycolate [cytoplasm]. 2-Phosphoglycolate transport in/out via proton symport, no gene assigned. added after the Biolog update (PR #149); seed:rxn05473;2-phosphoglycolate_P Source
- cysteamine S-phosphate [extracellular] <=> cysteamine S-phosphate [cytoplasm]. cysteamine S-phosphate transport via proton symport, no gene assigned. added after the Biolog update (PR #149); cysteamine S-phosphate_P Source
- H+ [extracellular] + 2-aminobutanoate [extracellular] <=> H+ [cytoplasm] + 2-aminobutanoate [cytoplasm]. 2-aminobutyrate transport, no gene assigned. added after the Biolog update (PR #149); 2-aminobutanoate_N Source
- H+ [extracellular] + uridine 2'-phosphate [extracellular] <=> H+ [cytoplasm] + uridine 2'-phosphate [cytoplasm]. Uridine 2'-phosphate transport in via proton symport, no gene assigned. added after the Biolog update (PR #149); seed:rxn11403;uridine 2'-phosphate_P Source
- H+ [extracellular] + 3'-UMP [extracellular] <=> H+ [cytoplasm] + 3'-UMP [cytoplasm]. 3'-UMP transport in via proton symport, no gene assigned. added after the Biolog update (PR #149); seed:rxn05480;3'-UMP_P Source
- H+ [extracellular] + Gly-Met [extracellular] <=> H+ [cytoplasm] + Gly-Met [cytoplasm]. Gly-Met transport via proton symport, encoded by DAL5 or PTR2. added after the Biolog update (PR #149); seed:rxn12552;Gly-Met_N Source
- H+ [extracellular] + N-phosphocreatine [extracellular] <=> H+ [cytoplasm] + N-phosphocreatine [cytoplasm]. N-phosphocreatine transport, no gene assigned. added after the Biolog update (PR #149); N-phosphocreatine_P Source
- H+ [extracellular] + creatinine [extracellular] <=> H+ [cytoplasm] + creatinine [cytoplasm]. creatinine transport, no gene assigned. added after the Biolog update (PR #149); N-phosphocreatine_P Source
- H+ [extracellular] + N(omega)-phospho-L-arginine [extracellular] <=> H+ [cytoplasm] + N(omega)-phospho-L-arginine [cytoplasm]. L-arginine phosphate transport in/out via proton symport, no gene assigned. added after the Biolog update (PR #149); seed:rxn05502;N(omega)-phospho-L-arginine_P Source
- H+ [extracellular] + triphosphate [extracellular] <=> H+ [cytoplasm] + triphosphate [cytoplasm]. Tripolyphosphate transport in via proton symport, no gene assigned. added after the Biolog update (PR #149); seed:rxn05717;triphosphate_P Source
- H+ [extracellular] + cytidine 2'-phosphate [extracellular] <=> H+ [cytoplasm] + cytidine 2'-phosphate [cytoplasm]. Cytidine- 2'- Monophosphate transport in via proton symport, no gene assigned. added after the Biolog update (PR #149); seed:rxn05724;cytidine 2'-phosphate_P Source
- H+ [extracellular] + 2',3'-cyclic UMP [extracellular] <=> H+ [cytoplasm] + 2',3'-cyclic UMP [cytoplasm]. 2',3'-Cyclic UMP transport in via proton symport, no gene assigned. added after the Biolog update (PR #149); seed:rxn11402;2',3'-cyclic UMP_P Source
- H+ [extracellular] + 3-sulfino-L-alanine [extracellular] <=> H+ [cytoplasm] + 3-sulfino-L-alanine [cytoplasm]. 3-Sulfino-L-alanine transport via proton antiport, no gene assigned. added after the Biolog update (PR #149); seed:rxn12567;3-sulfino-L-alanine_S Source
- 3'-AMP [extracellular] <=> 3'-AMP [cytoplasm]. 3AMP transport via diffusion (extracellular to periplasm), no gene assigned. added after the Biolog update (PR #149); seed:rxn07973;3'-AMP_P Source
- H+ [extracellular] + 6-O-alpha-D-glucopyranosyl-D-fructofuranose [extracellular] <=> H+ [cytoplasm] + 6-O-alpha-D-glucopyranosyl-D-fructofuranose [cytoplasm]. Palatinose transport in via proton symport, no gene assigned. added after the Biolog update (PR #149); seed:rxn05629;6-O-alpha-D-glucopyranosyl-D-fructofuranose_C Source
- H+ [extracellular] + N-acetyl-L-cysteine [extracellular] <=> H+ [cytoplasm] + N-acetyl-L-cysteine [cytoplasm]. Acetylcysteine transport via proton symport, no gene assigned. added after the Biolog update (PR #149); seed:rxn12528;N-acetyl-L-cysteine_S Source
- tetrathionate [extracellular] <=> tetrathionate [cytoplasm]. etrathionate transport via diffusion, no gene assigned. added after the Biolog update (PR #149); bigg:TETtex;tetrathionate_S Source
- H+ [extracellular] + 5-dehydro-D-gluconate [extracellular] <=> H+ [cytoplasm] + 5-dehydro-D-gluconate [cytoplasm]. 5-Dehydro-D-gluconate transport via proton symport, no gene assigned. added after the Biolog update (PR #149); rhea:28819;5-dehydro-D-gluconate_C Source
- H+ [extracellular] + Ala-Asp [extracellular] <=> H+ [cytoplasm] + Ala-Asp [cytoplasm]. ala-L-asp-L transport via proton symport, encoded by DAL5 or PTR2. added after the Biolog update (PR #149); seed:rxn12628;Ala-Asp_N Source
- H+ [extracellular] + 2',3'-cyclic CMP [extracellular] <=> H+ [cytoplasm] + 2',3'-cyclic CMP [cytoplasm]. 2',3'-Cyclic CMP transport in via proton symport, no gene assigned. added after the Biolog update (PR #149); seed:rxn11401;2',3'-cyclic CMP_P Source
- methanol [cytoplasm] => methanol [extracellular]. Methanol diffusion, no gene assigned. added after the Biolog update (PR #149); rhea:34871;methyl alpha-D-glucopyranoside_C Source
- H+ [extracellular] + methyl alpha-D-glucopyranoside [extracellular] <=> H+ [cytoplasm] + methyl alpha-D-glucopyranoside [cytoplasm]. alpha-Methyl-D-glucoside transport via proton symport, no gene assigned. added after the Biolog update (PR #149); seed:rxn12524;methyl alpha-D-glucopyranoside_C Source | MetaNetX ID curated (PR #220)
- D-tagatose [extracellular] <=> D-tagatose [cytoplasm]. D-tagatose uptake via diffusion, encoded by HXT15 or HXT7 or HXT6 or HXT3 or HXT13 or HXT10 or HXT4 or HXT1 or HXT5 or HXT8 or HXT9 or HXT16 or HXT2 or HXT17 or HXT11. added after the Biolog update (PR #149); D-tagatose_C Source
- H+ [extracellular] + Ala-Gln [extracellular] <=> H+ [cytoplasm] + Ala-Gln [cytoplasm]. Ala-Gln transport via proton symport, encoded by DAL5 or PTR2. added after the Biolog update (PR #149); seed:rxn12568;Ala-Gln_N Source
- H+ [extracellular] + Ala-Thr [extracellular] <=> H+ [cytoplasm] + Ala-Thr [cytoplasm]. Ala-Thr transport via proton symport (extracellular to cytosol), encoded by DAL5 or PTR2. added after the Biolog update (PR #149); Ala-Thr_N Source
- H+ [extracellular] + Gly-Asn [extracellular] <=> H+ [cytoplasm] + Gly-Asn [cytoplasm]. Gly-Asn transport via proton symport (extracellular to cytosol), encoded by DAL5 or PTR2. added after the Biolog update (PR #149); Gly-Asn_N Source
- glycerol 1-phosphate [extracellular] <=> glycerol 1-phosphate [cytoplasm]. glycerol 1-phosphate transport, no gene assigned. added after the Biolog update (PR #149); glycerol 1-phosphate_P Source
- H+ [extracellular] + O-phosphonatooxy-D-serine(2-) [extracellular] <=> H+ [cytoplasm] + O-phosphonatooxy-D-serine(2-) [cytoplasm]. D-O-Phosphoserine transport in/out via proton symport, no gene assigned. added after the Biolog update (PR #149); seed:rxn05639;O-phosphonatooxy-D-serine(2-)_P Source
- H+ [extracellular] + Ala-Glu [extracellular] <=> H+ [cytoplasm] + Ala-Glu [cytoplasm]. L-alanyl-L-glutamate transport in via proton symport, encoded by DAL5 or PTR2. added after the Biolog update (PR #149); rhea:35131;Ala-Glu_N Source
- H+ [extracellular] + L-cysteate [extracellular] <=> H+ [cytoplasm] + L-cysteate [cytoplasm]. L-Cysteate transport via proton symport, no gene assigned. added after the Biolog update (PR #149); seed:rxn12602;L-cysteate_S Source
- H+ [extracellular] + 2-hydroxyethane-1-sulfonate [extracellular] <=> H+ [cytoplasm] + 2-hydroxyethane-1-sulfonate [cytoplasm]. 2-Hydroxyethanesulfonate transport via proton symport, no gene assigned. added after the Biolog update (PR #149); seed:rxn12535;2-hydroxyethane-1-sulfonate_S Source
- H+ [extracellular] + 3-oxalomalate(3-) [extracellular] <=> H+ [cytoplasm] + 3-oxalomalate(3-) [cytoplasm]. 3-Oxalomalate transport via proton symport, no gene assigned. added after the Biolog update (PR #149); seed:rxn12545;3-oxalomalate(3-)_C Source
- H+ [extracellular] + Gly-Gln [extracellular] <=> H+ [cytoplasm] + Gly-Gln [cytoplasm]. Gly-Gln transport via proton symport, encoded by DAL5 or PTR2. added after the Biolog update (PR #149); seed:rxn12555;Gly-Gln_N Source
- H+ [extracellular] + N(alpha)-acetyl-L-methionine [extracellular] <=> H+ [cytoplasm] + N(alpha)-acetyl-L-methionine [cytoplasm]. N-Acetylmethionine transport via proton symport, no gene assigned. added after the Biolog update (PR #149); seed:rxn12570;N(alpha)-acetyl-L-methionine_S Source
- H+ [extracellular] + O(4)-phospho-L-tyrosine [extracellular] <=> H+ [cytoplasm] + O(4)-phospho-L-tyrosine [cytoplasm]. Phosphotyrosine transport via proton symport, no gene assigned. added after the Biolog update (PR #149); seed:rxn12580;O(4)-phospho-L-tyrosine_P Source
- H+ [extracellular] + Ala-His [extracellular] <=> H+ [cytoplasm] + Ala-His [cytoplasm]. Ala-His transport via proton symport, encoded by DAL5 or PTR2. added after the Biolog update (PR #149); seed:rxn12594;Ala-His_N Source
- thymidine 3'-monophosphate [extracellular] <=> thymidine 3'-monophosphate [cytoplasm]. thymidine 3-monophosphate transport, no gene assigned. added after the Biolog update (PR #149); thymidine 3'-monophosphate_P Source
- thymidine 5'-monophosphate [extracellular] <=> thymidine 5'-monophosphate [cytoplasm]. thymidine 5-monophosphate transport, no gene assigned. added after the Biolog update (PR #149); thymidine 5'-monophosphate_P Source
- H+ [extracellular] + Gly-Glu [extracellular] <=> H+ [cytoplasm] + Gly-Glu [cytoplasm]. Gly-Glu transport via proton symport (extracellular to cytosol), encoded by DAL5 or PTR2. added after the Biolog update (PR #149); Gly-Glu_N Source
- 2',3'-cyclic GMP [extracellular] <=> 2',3'-cyclic GMP [cytoplasm]. 23cGMP transport via diffusion (extracellular to periplasm), no gene assigned. added after the Biolog update (PR #149); seed:rxn07927;2',3'-cyclic GMP_P Source
- H+ [extracellular] + 2-phospho-D-glyceric acid [extracellular] <=> 2-phospho-D-glyceric acid [cytoplasm] + H+ [cytoplasm]. D-Glycerate 2-phosphate transport in/out via proton symport, no gene assigned. added after the Biolog update (PR #149); seed:rxn05474;2-phospho-D-glyceric acid_P Source
- H+ [extracellular] + 3-phosphonato-D-glycerate(3-) [extracellular] <=> 3-phosphonato-D-glycerate(3-) [cytoplasm] + H+ [cytoplasm]. 3-Phospho-D-glycerate transport in/out via proton symport, no gene assigned. added after the Biolog update (PR #149); seed:rxn05479;3-phosphonato-D-glycerate(3-)_P Source
- D-glucose 1-phosphate [extracellular] <=> D-glucose 1-phosphate [cytoplasm]. D-glucose 1-phosphate transport via diffusion, no gene assigned. added after the Biolog update (PR #149); seed:rxn08545;D-glucose 1-phosphate_P Source
- carbamoyl phosphate [extracellular] <=> carbamoyl phosphate [cytoplasm]. carbamoyl phosphate nuclear transport via diffusion, no gene assigned. added after the Biolog update (PR #149); seed:rxn09823;carbamoyl phosphate_P Source
- H+ [extracellular] + Met-Ala [extracellular] <=> H+ [cytoplasm] + Met-Ala [cytoplasm]. Met-Ala transport via proton symport (extracellular to cytosol), encoded by DAL5 or PTR2. added after the Biolog update (PR #149); Met-Ala_N Source
- H+ [extracellular] + 3-phospho-serine [extracellular] <=> 3-phospho-serine [cytoplasm] + H+ [cytoplasm]. O-Phospho-L-serine transport in via proton symport, no gene assigned. added after the Biolog update (PR #149); seed:rxn05640;3-phospho-serine_P Source
- H+ [extracellular] + GMP [extracellular] <=> GMP [cytoplasm] + H+ [cytoplasm]. GMP transport via proton symport, no gene assigned. added after the Biolog update (PR #149); seed:rxn05471;GMP_P Source
- myo-inositol hexakisphosphate [extracellular] <=> myo-inositol hexakisphosphate [cytoplasm]. myo-inositol phosphate transport via diffusion (extracellular to periplasm), no gene assigned. added after the Biolog update (PR #149); seed:rxn08925;myo-inositol hexakisphosphate_P Source
- D-glucose 6-phosphate [extracellular] <=> D-glucose 6-phosphate [cytoplasm]. D-glucose 6-phosphate transport, no gene assigned. added after the Biolog update (PR #149); bigg:G6Ptex;D-glucose 6-phosphate_P Source | MetaNetX ID curated (PR #220)
- UMP [extracellular] <=> UMP [cytoplasm]. UMP transport, no gene assigned. added after the Biolog update (PR #149); rhea:27926;UMP_P Source
- H+ [extracellular] + phosphoenolpyruvate [extracellular] <=> H+ [cytoplasm] + phosphoenolpyruvate [cytoplasm]. Phosphoenolpyruvate transport in via proton symport, no gene assigned. added after the Biolog update (PR #149); seed:rxn05630;phosphoenolpyruvate_P Source
- D-mannose 6-phosphate [extracellular] <=> D-mannose 6-phosphate [cytoplasm]. Mannose 6-phosphate transport via diffusion (extracellular to periplasm), no gene assigned. added after the Biolog update (PR #149); seed:rxn08880;D-mannose 6-phosphate_P Source
- H+ [extracellular] + O-phosphoethanolamine [extracellular] <=> H+ [cytoplasm] + O-phosphoethanolamine [cytoplasm]. O-Phosphoryl-Ethanolamine transport in via proton symport, encoded by DNF2. added after the Biolog update (PR #149); seed:rxn05716;O-phosphoethanolamine_P Source
- H+ [extracellular] + 6-phospho-D-gluconate [extracellular] <=> 6-phospho-D-gluconate [cytoplasm] + H+ [cytoplasm]. 6-Phospho-D-gluconate transport in/out via proton symport, no gene assigned. added after the Biolog update (PR #149); seed:rxn05482;6-phospho-D-gluconate_P Source
- H+ [extracellular] + D-mannose 1-phosphate [extracellular] <=> D-mannose 1-phosphate [cytoplasm] + H+ [cytoplasm]. MAN1P transport in/out via proton symport, no gene assigned. added after the Biolog update (PR #149); seed:rxn05609;D-mannose 1-phosphate_P Source
- 2 H+ [extracellular] + diphosphate [extracellular] <=> diphosphate [cytoplasm] + 2 H+ [cytoplasm]. Pyrophosphate transport in via proton symport, no gene assigned. added after the Biolog update (PR #149); seed:rxn11395;diphosphate_P Source
- choline phosphate [extracellular] <=> choline phosphate [cytoplasm]. Choline phosphate intracellular transport, no gene assigned. added after the Biolog update (PR #149); choline phosphate_P Source
- thiosulfate [extracellular] <=> thiosulfate [cytoplasm]. thiosulfate transport, no gene assigned. added after the Biolog update (PR #149); rhea:32807;thiosulfate_S Source
- H+ [extracellular] + AMP [extracellular] <=> AMP [cytoplasm] + H+ [cytoplasm]. AMP transport in/out via proton symport, no gene assigned. added after the Biolog update (PR #149); seed:rxn05497;AMP_P Source
- 2',3'-cyclic AMP [extracellular] <=> 2',3'-cyclic AMP [cytoplasm]. 23cAMP transport via diffusion (extracellular to periplasm), no gene assigned. added after the Biolog update (PR #149); seed:rxn07925;2',3'-cyclic AMP_P Source
- H+ [extracellular] + adenosine 2'-phosphate [extracellular] <=> adenosine 2'-phosphate [cytoplasm] + H+ [cytoplasm]. Adenosine- 2'-Monophosphate transport in via proton symport, no gene assigned. added after the Biolog update (PR #149); seed:rxn05721;CMP_P Source
- H+ [extracellular] + CMP [extracellular] <=> CMP [cytoplasm] + H+ [cytoplasm]. CMP transport in/out via proton symport, no gene assigned. added after the Biolog update (PR #149); seed:rxn05525;CMP_P Source
- D-Glucosamine [extracellular] <=> D-Glucosamine [cytoplasm]. D-glucosamine transport via diffusion (extracellular to periplasm), no gene assigned. added after the Biolog update (PR #149); seed:rxn08593;D-Glucosamine_C Source
- 2-deoxy-D-ribose [extracellular] <=> 2-deoxy-D-ribose [cytoplasm]. 2-deoxy-D-ribose transport, encoded by HXT7 or HXT4. added after the Biolog update (PR #149); 2-deoxy-D-ribose_C Source
- glycerone [extracellular] <=> glycerone [cytoplasm]. Dihydroxyacetone transport via facilitated diffusion, no gene assigned. added after the Biolog update (PR #149); seed:rxn05532;glycerone_C Source
- H+ [extracellular] + Ala-Leu [extracellular] <=> H+ [cytoplasm] + Ala-Leu [cytoplasm]. Ala-Leu transport via proton symport (extracellular to cytosol), encoded by DAL5 or PTR2. added after the Biolog update (PR #149); Ala-Leu_N Source
- H+ [extracellular] + Ala-Gly [extracellular] <=> H+ [cytoplasm] + Ala-Gly [cytoplasm]. L-alanylglycine transport via proton antiport, encoded by DAL5 or PTR2. added after the Biolog update (PR #149); seed:rxn12625;Ala-Gly_N Source
- N-acetyl-L-glutamate [extracellular] <=> N-acetyl-L-glutamate [cytoplasm]. N-acetyl-L-glutamate transport, no gene assigned. added after the Biolog update (PR #149); N-acetyl-L-glutamate_N Source
- H+ [extracellular] + lipoamide [extracellular] <=> H+ [cytoplasm] + lipoamide [cytoplasm]. Lipoamide transport via proton symport, no gene assigned. added after the Biolog update (PR #149); seed:rxn12577;lipoamide_S Source
- L-Methionine S-oxide [extracellular] <=> L-Methionine S-oxide [cytoplasm]. L-methionine S-oxide transport via diffusion (extracellular), no gene assigned. added after the Biolog update (PR #149); seed:rxn08915;L-Methionine S-oxide_S Source
- H+ [extracellular] + cysteamine [extracellular] <=> H+ [cytoplasm] + cysteamine [cytoplasm]. Cysteamine transport via proton antiport, no gene assigned. added after the Biolog update (PR #149); seed:rxn12622;cysteamine S-phosphate_P Source
- H+ [extracellular] + Ca(2+) [extracellular] <=> H+ [cytoplasm] + Ca(2+) [cytoplasm]. Ca(2+) transport, encoded by SMF1. added for BiomassUpdate (PR #174)
- chloride [extracellular] <=> chloride [cytoplasm]. chloride transport, encoded by BOR1. added for BiomassUpdate (PR #174)
- H+ [extracellular] + Cu2(+) [extracellular] <=> H+ [cytoplasm] + Cu2(+) [cytoplasm]. Cu2(+) transport, encoded by SMF1. added for BiomassUpdate (PR #174)
- H+ [extracellular] + Mn(2+) [extracellular] <=> H+ [cytoplasm] + Mn(2+) [cytoplasm]. Mn(2+) transport, encoded by ALR1. added for BiomassUpdate (PR #174)
- H+ [extracellular] + Zn(2+) [extracellular] <=> H+ [cytoplasm] + Zn(2+) [cytoplasm]. Zn(2+) transport, encoded by ZRT1 or ZRT2. added for BiomassUpdate (PR #174)
- H+ [extracellular] + Mg(2+) [extracellular] <=> H+ [cytoplasm] + Mg(2+) [cytoplasm]. Mg(2+) transport, encoded by HIP1 or ALR1. added for BiomassUpdate (PR #174)
- ethyl hexanoate [cytoplasm] <=> ethyl hexanoate [extracellular]. ethyl hexanoate transport, no gene assigned. added for FA ester pathways (PR #190)
- ethyl octanoate [cytoplasm] <=> ethyl octanoate [extracellular]. ethyl octanoate transport, no gene assigned. added for FA ester pathways (PR #190)
- ethyl butanoate [cytoplasm] <=> ethyl butanoate [extracellular]. ethyl butanoate transport, no gene assigned. added for FA ester pathways (PR #190)
- hexyl acetate [cytoplasm] => hexyl acetate [extracellular]. hexyl acetate transport, no gene assigned. added for FA ester pathways (PR #190)
- ethyl decanoate [cytoplasm] => ethyl decanoate [extracellular]. ethyl decanoate transport, no gene assigned. added for FA ester pathways (PR #190)
- propanal [cytoplasm] <=> propanal [extracellular]. propanal transport, cytosol, no gene assigned. added for FA ester pathways (PR #190)
- propanol [cytoplasm] <=> propanol [extracellular]. 1-propyl alcohol transport, cytosol, no gene assigned. added for FA ester pathways (PR #190)
- methional [cytoplasm] <=> methional [extracellular]. methional transport, cytosol, no gene assigned. added for FA ester pathways (PR #190)
- methionol [cytoplasm] <=> methionol [extracellular]. methionol transport, cytosol, no gene assigned. added for FA ester pathways (PR #190)
- (4-hydroxyphenyl)acetaldehyde [cytoplasm] <=> (4-hydroxyphenyl)acetaldehyde [extracellular]. (4-hydroxyphenyl)acetaldehyde transport, cytosol, no gene assigned. added for FA ester pathways (PR #190)
- tyrosol [cytoplasm] <=> tyrosol [extracellular]. tyrosol transport, cytosol, no gene assigned. added for FA ester pathways (PR #190)
- tyrosyl acetate [cytoplasm] => tyrosyl acetate [extracellular]. tyrosyl acetate transport, no gene assigned. added for FA ester pathways (PR #190)
- methionyl acetate [cytoplasm] => methionyl acetate [extracellular]. methionyl acetate transport, no gene assigned. added for FA ester pathways (PR #190)
- propyl acetate [cytoplasm] => propyl acetate [extracellular]. propyl acetate transport, no gene assigned. added for FA ester pathways (PR #190)
- ethyl (2S)-lactate [cytoplasm] <=> ethyl (2S)-lactate [extracellular]. ethyl-(2S)-lactate transport, no gene assigned. Volatile esters and polyphosphate curation (PR #337)
- ethyl (2R)-lactate [cytoplasm] <=> ethyl (2R)-lactate [extracellular]. ethyl-(2R)-lactate transport, no gene assigned. Volatile esters and polyphosphate curation (PR #337)
- diethyl succinate [cytoplasm] <=> diethyl succinate [extracellular]. diethyl-succinate transport, no gene assigned. Volatile esters and polyphosphate curation (PR #337)
- monoethyl succinate [cytoplasm] <=> monoethyl succinate [extracellular]. monoethyl-succinate transport, no gene assigned. Volatile esters and polyphosphate curation (PR #337)
- ethyl benzoate [cytoplasm] <=> ethyl benzoate [extracellular]. ethyl-benzoate transport, no gene assigned. Volatile esters and polyphosphate curation (PR #337)
- ethyl pyruvate [cytoplasm] <=> ethyl pyruvate [extracellular]. ethyl-pyruvate transport, no gene assigned. Volatile esters and polyphosphate curation (PR #337)
- benzyl acetate [cytoplasm] <=> benzyl acetate [extracellular]. benzyl-acetate transport, no gene assigned. Volatile esters and polyphosphate curation (PR #337)
- ethyl isobutyrate [cytoplasm] <=> ethyl isobutyrate [extracellular]. ethyl-isobutyrate transport, no gene assigned. Volatile esters and polyphosphate curation (PR #337)
- ethyl 2-methylbutyrate [cytoplasm] <=> ethyl 2-methylbutyrate [extracellular]. ethyl-2-methylbutyrate transport, no gene assigned. Volatile esters and polyphosphate curation (PR #337)
- choline [extracellular] + H+ [extracellular] => choline [cytoplasm] + H+ [cytoplasm]. choline transport, encoded by HNM1.
- choline [cytoplasm] <=> choline [extracellular]. Protein PNS1 (pH nine-sensitive protein 1), encoded by PNS1. added after new annotation (PR #142)
- glycerol [extracellular] + H+ [extracellular] => glycerol [cytoplasm] + H+ [cytoplasm]. glycerol transport, encoded by STL1 or GUP1 or GUP2. PMID 15703210, 21623372.
- glycerol [cytoplasm] => glycerol [extracellular]. glycerol transport via channel, encoded by AQY3 or FPS1.